Chlorocyclohexane and chlorobenzene degradation in Tannerella forsythia 92A2
Subsystem of 203275.8 (emmamglass/ProbioticsAndWomensHealth), a genome-scale metabolic model of Tannerella forsythia 92A2. It holds 7 reactions and 4 genes.
The model file names no subsystems; reactions are grouped by the subsystem or pathway that their identifiers have in BiGG, VMH, KEGG or MetaCyc, so a group may be only a fragment of its pathway.
The model names genes by KEGG entries, such as mem:Memar_0914. These are probably homologs, not this organism's own genes.

- trans-4-Carboxymethylenebut-2-en-4-olide + H2O <-> Maleylacetate + H+ in the cytosol. 4-carboxymethylenebut-2-en-4-olide lactonohydrolase (EC 3.1.1.45), encoded by mem:Memar_0914 or thc:TCCBUS3UF1_17280.
- 4-Carboxymethylenebut-2-en-4-olide + H2O <-> H+ + Maleylacetate in the cytosol. 4-Carboxymethylenebut-2-en-4-olide lactonohydrolase (EC 3.1.1.45), encoded by mem:Memar_0914 or thc:TCCBUS3UF1_17280.
- 2,5-Dichloro-carboxymethylenebut-2-en-4-olide + H2O -> 2,5-Dichloro-4-oxohex-2-enedioate + H+ in the cytosol. 4-carboxymethylenebut-2-en-4-olide lactonohydrolase (EC 3.1.1.45), encoded by mem:Memar_0914 or thc:TCCBUS3UF1_17280.
- 2,3,5-Trichlorodienelactone + H2O -> 2,3,5-Trichloromaleylacetate + H+ in the cytosol. 2,3,5-trichlorodienelactone lactonohydrolase (EC 3.1.1.45), encoded by mem:Memar_0914 or thc:TCCBUS3UF1_17280.
- Chloroacetic acid + H2O <-> H+ + Cl- + Glycolate in the cytosol. Chloroacetic acid halidohydrolase (EC 3.8.1.2, 3.8.1.3), encoded by mff:MFFC18_14860.
- 3-Chloro-cis,cis-muconate + H+ <-> Protoanemonin + CO2 + Cl- in the cytosol. rxn03691 (EC 5.5.1.1), encoded by bge:BC1002_4686.
- Protoanemonin + H2O <-> cis-Acetylacrylate + H+ in the cytosol. Protoanemonin lactonohydrolase (EC 3.1.1.45), encoded by mem:Memar_0914 or thc:TCCBUS3UF1_17280.